One subsystem of JB_bin_11_pep (JianfengLiu1/Biohydrogen_GEMs_iMeta), a genome-scale metabolic model of an organism or community that the file does not name: 20 reactions and 18 genes.
The model file names no subsystems; reactions are grouped by the subsystem or pathway that their identifiers have in BiGG, VMH, KEGG or MetaCyc, so a group may be only a fragment of its pathway.

1. ATP synthase (four protons for one ATP) (periplasm), EC 3.6.3.14
   ADP [cytosol] + 4 H+ [periplasm] + Phosphate [cytosol] ⇌ ATP [cytosol] + H2O [cytosol] + 3 H+ [cytosol]
   Genes: JB_bin_11_GM000397
   MetaNetX MNXR96136

2. Calcium transport via ABC system, EC 3.6.3.8
   ATP [cytosol] + Calcium [extracellular space] + H2O [cytosol] → ADP [cytosol] + Calcium [cytosol] + H+ [cytosol] + Phosphate [cytosol]
   Genes: JB_bin_11_GM001597
   Rhea 18105, 18106; MetaNetX MNXR96434

3. D-lactate dehydrogenase
   D-Lactate + Ubiquinone-8 → Pyruvate + Ubiquinol-8  (cytosol)
   Genes: JB_bin_11_GM002091
   Rhea 29079, 29080; MetaNetX MNXR101039

4. L-Lactate dehydrogenase (ubiquinone), EC 1.1.2.3
   L-Lactate + Ubiquinone-8 → Pyruvate + Ubiquinol-8  (cytosol)
   Genes: JB_bin_11_GM000758 and JB_bin_11_GM000759
   MetaNetX MNXR101273

5. NADH dehydrogenase (ubiquinone-8 & 3 protons) (periplasm), EC 1.6.5.3
   4 H+ [cytosol] + NADH [cytosol] + Ubiquinone-8 [cytosol] → 3 H+ [periplasm] + NAD+ [cytosol] + Ubiquinol-8 [cytosol]
   Genes: JB_bin_11_GM001774 or (JB_bin_11_GM000502 and JB_bin_11_GM001774) or (JB_bin_11_GM001774 and JB_bin_11_GM002282)
   MetaNetX MNXR101864

6. NADH dehydrogenase (demethylmenaquinone-8 & 3 protons) (periplasm), EC 1.6.5.3
   2-Demethylmenaquinone 8 [cytosol] + 4 H+ [cytosol] + NADH [cytosol] → 2-Demethylmenaquinol 8 [cytosol] + 3 H+ [periplasm] + NAD+ [cytosol]
   Genes: JB_bin_11_GM001774 or (JB_bin_11_GM001774 and JB_bin_11_GM002282)
   MetaNetX MNXR101866

7. NADH dehydrogenase (ubiquinone-8 )
   H+ + NADH + Ubiquinone-8 → NAD+ + Ubiquinol-8  (cytosol)
   Genes: JB_bin_11_GM001452 or (JB_bin_11_GM001774 and JB_bin_11_GM002282)
   Rhea 29107, 29108; MetaNetX MNXR101872

8. NADH dehydrogenase (demethylmenaquinone-8 & 0 protons)
   2-Demethylmenaquinone 8 + H+ + NADH → 2-Demethylmenaquinol 8 + NAD+  (cytosol)
   Genes: (JB_bin_11_GM001774 and JB_bin_11_GM002282) or (JB_bin_11_GM000507 and JB_bin_11_GM002278 and JB_bin_11_GM002282 and JB_bin_11_GM002290)
   Rhea 30507, 30508; MetaNetX MNXR101876

9. NADPH Quinone Reductase (Ubiquinone-8)
   H+ + NADPH + Ubiquinone-8 → NADP+ + Ubiquinol-8  (cytosol)
   Genes: JB_bin_11_GM000940
   Rhea 29111, 29112; MetaNetX MNXR101891

10. NADPH Quinone Reductase (2-Demethylmenaquinone-8)
   2-Demethylmenaquinone 8 + H+ + NADPH → 2-Demethylmenaquinol 8 + NADP+  (cytosol)
   Genes: JB_bin_11_GM000940
   Rhea 30511, 30512; MetaNetX MNXR101893

11. Polyphosphate kinase
   ATP + Phosphate → ADP + Diphosphate  (cytosol)
   Genes: JB_bin_11_GM000227 or JB_bin_11_GM001709

12. Polyphosphate kinase
   ATP + Diphosphate → ADP + Inorganic triphosphate  (cytosol)
   Genes: JB_bin_11_GM000227 or JB_bin_11_GM001709

13. Quinol monooxygenase (Ubiquinol-8)
   2 O2 + Ubiquinol-8 → 2 H+ + 2 Superoxide anion + Ubiquinone-8  (cytosol)
   Rhea 29175, 29176; MetaNetX MNXR103392

14. Succinate dehyrdogenase
   FADH2 + Ubiquinone-8 → FAD + Ubiquinol-8  (cytosol)
   MetaNetX MNXR104630

15. Thioredoxin reductase (NADPH), EC 1.6.4.5, 1.8.1.9
   H+ + NADPH + Oxidized thioredoxin → NADP+ + Reduced thioredoxin  (cytosol)
   Genes: JB_bin_11_GM000373 or JB_bin_11_GM001134 or (JB_bin_11_GM000373 and JB_bin_11_GM001134)
   KEGG R02016; MetaNetX MNXR104766

16. Cytochrome oxidase bd (menaquinol-8: 2 protons) (periplasm)
   2 H+ [cytosol] + Menaquinol 8 [cytosol] + 0.5 O2 [cytosol] → H2O [cytosol] + 2 H+ [periplasm] + Menaquinone 8 [cytosol]
   Genes: JB_bin_11_GM001104
   MetaNetX MNXR97032

17. L-Lactate dehydrogenase (menaquinone), EC 1.1.2.3
   L-Lactate + Menaquinone 8 → Menaquinol 8 + Pyruvate  (cytosol)
   Genes: JB_bin_11_GM000758 and JB_bin_11_GM000759
   MetaNetX MNXR101275

18. NADH dehydrogenase (menaquinone-8 & 0 protons)
   H+ + Menaquinone 8 + NADH → Menaquinol 8 + NAD+  (cytosol)
   Genes: (JB_bin_11_GM001774 and JB_bin_11_GM002282) or (JB_bin_11_GM000507 and JB_bin_11_GM002278 and JB_bin_11_GM002282 and JB_bin_11_GM002290)
   Rhea 29243, 29244; MetaNetX MNXR101863

19. NADH dehydrogenase (menaquinone-8 & 3 protons) (periplasm), EC 1.6.5.3
   4 H+ [cytosol] + Menaquinone 8 [cytosol] + NADH [cytosol] → 3 H+ [periplasm] + Menaquinol 8 [cytosol] + NAD+ [cytosol]
   Genes: JB_bin_11_GM001774 or (JB_bin_11_GM001774 and JB_bin_11_GM002282)
   MetaNetX MNXR101865

20. NADPH Quinone Reductase (Menaquinone-8)
   H+ + Menaquinone 8 + NADPH → Menaquinol 8 + NADP+  (cytosol)
   Genes: JB_bin_11_GM000940
   Rhea 29115, 29116; MetaNetX MNXR101892

Subsystem: Oxidative Phosphorylation